Riboflavin metabolism in an organism or community that the file does not name
Subsystem of bin90.mdl (vicru93/Community-scale-metabolic-modelling-in-AD), a genome-scale metabolic model of an organism or community that the file does not name. It holds 9 reactions and 8 genes.
The model file names no subsystems; reactions are grouped by the subsystem or pathway that their identifiers have in BiGG, VMH, KEGG or MetaCyc, so a group may be only a fragment of its pathway.

- D-Ribulose5-phosphate -> Formate + H+ + 3-4-dihydroxy-2-butanone4-phosphate in the cytosol. D-ribulose 5-phosphate formate-lyase (L-3,4-dihydroxybutan-2-one 4-phosphate-forming) (EC 4.1.99.12), encoded by bin90.fa_assembly.RAST.CDS.84. Rhea 18458, 18460; KEGG R07281; MetaNetX MNXR97178.
- 4--1-D-Ribitylamino-5-aminouracil + 3-4-dihydroxy-2-butanone4-phosphate -> 2 H2O + Phosphate + H+ + 6-7-Dimethyl-8--1-D-ribityllumazine in the cytosol. 5-amino-6-(D-ribitylamino)uracil butanedionetransferase (EC 2.5.1.78), encoded by bin90.fa_assembly.RAST.CDS.83_mRNA and bin90.fa_assembly.RAST.CDS.83. Rhea 26155; KEGG R04457; MetaNetX MNXR97501.
- H+ + 2 6-7-Dimethyl-8--1-D-ribityllumazine -> Riboflavin + 4--1-D-Ribitylamino-5-aminouracil in the cytosol. 6,7-Dimethyl-8-(1-D-ribityl)lumazine:6,7-dimethyl-8-(1-D-ribityl)lumazine 2,3-butanediyltransferase (EC 2.5.1.9), encoded by bin90.fa_assembly.RAST.CDS.79 and bin90.fa_assembly.RAST.CDS.79_mRNA. Rhea 20775, 20773; KEGG R00066; MetaNetX MNXR103430.
- ATP + Riboflavin <-> ADP + FMN + H+ in the cytosol. ATP:riboflavin 5'-phosphotransferase (EC 2.7.1.26), encoded by bin90.fa_assembly.RAST.CDS.2075 and bin90.fa_assembly.RAST.CDS.2370. Rhea 14360, 14358; KEGG R00549; MetaNetX MNXR103429.
- ATP + FMN -> PPi + FAD in the cytosol. ATP:FMN adenylyltransferase (EC 2.7.7.2), encoded by bin90.fa_assembly.RAST.CDS.2075 and bin90.fa_assembly.RAST.CDS.2370. Rhea 17238, 17240; KEGG R00161; MetaNetX MNXR95501.
- 3 H2O + GTP -> PPi + Formate + 3 H+ + 2,5-Diamino-6-(5'-phosphoribosylamino)-4-pyrimidineone in the cytosol. GTP 7,8-8,9-dihydrolase (diphosphate-forming) (EC 3.5.4.25), encoded by bin90.fa_assembly.RAST.CDS.84. Rhea 24899, 23707; KEGG R00425; MetaNetX MNXR100455, MNXR141834.
- H2O + H+ + 2,5-Diamino-6-(5'-phosphoribosylamino)-4-pyrimidineone -> NH3 + 5-Amino-6--5-phosphoribosylaminouracil in the cytosol. 2,5-Diamino-6-hydroxy-4-(5-phosphoribosylamino)-pyrimidine 2-aminohydrolase (EC 3.5.4.26), encoded by bin90.fa_assembly.RAST.CDS.80. Rhea 21871, 21869; KEGG R03459; MetaNetX MNXR141996, MNXR97435.
- NADP + 5-Amino-6--5-phosphoribitylaminouracil <-> NADPH + H+ + 5-Amino-6--5-phosphoribosylaminouracil in the cytosol. 5-amino-6-(5-phosphoribitylamino)uracil:NADP+ 1'-oxidoreductase (EC 1.1.1.193), encoded by bin90.fa_assembly.RAST.CDS.80. Rhea 17847, 17848; KEGG R03458; MetaNetX MNXR95898.
- H2O + H+ + 2,5-diamino-6-ribitylamino-4(3H)-pyrimidinone 5'-phosphate -> NH3 + 5-Amino-6--5-phosphoribitylaminouracil in the cytosol. 2,5-diamino-6-ribitylamino-4(3H)-pyrimidinone 5'-phosphate deaminase (EC 3.5.4.-), encoded by bin90.fa_assembly.RAST.CDS.80. KEGG R09377; MetaNetX MNXR112805, MNXR142381.